BPE_RA10 (Devlin-Moyer/macaw): reductive TCA cycle II
Organism: an organism or community that the file does not name
5 reactions and 7 genes.

- ATP + coenzyme A + succinate <=> ADP + phosphate + succinyl-CoA in the system. succinyl-CoA synthetase;succinyl-CoA synthetase (ADP-forming);succinyl-CoA ligase;succinate-CoA ligase;Succinyl-CoA ligase (EC 6.2.1.5), encoded by BP2540 or BP2541.
- (S)-malate + NAD+ <=> NADH + oxaloacetate + H+ in the system. malate dehydrogenase;malate dehydrogenase (NAD);malate dehydrogenase (NAD-linked) (EC 1.1.1.37), encoded by BP2365.
- (S)-malate <=> fumarate + H2O in the system. fumarase;fumarase B;fumarate hydratase;fumarase C;;fumarase A (EC 4.2.1.2), encoded by BP0248.
- citrate <=> cis-aconitate + H2O in the system. aconitase;citrate hydro-lyase (cis-aconitate-forming);aconitate hydratase;citrate dehydratase;Cytoplasmic aconitate hydratase, encoded by BP2014 or BP2021 or BP2369.
- cis-aconitate + H2O <=> D-threo-isocitrate in the system. aconitate hydratase;D-threo-isocitrate hydro-lyase (cis-aconitate-forming);aconitase, encoded by BP2014 or BP2021.